A KEGG organism pathway
Organism: Amycolatopsis sp. DSM 110486 (Prokaryotes > Bacteria > Actinomycetota > Amycolatopsis)
The steps and any description are KEGG's general ones. This genome's genes are matched to them by orthology.
Only part of this genome's gene assignments is listed here.

Interactions and regulation (reference wiring, genes placed by orthology):
* K1T34_37070 [penP] inhibits beta-Lactam antibiotics.
* beta-Lactam antibiotics inhibits K1T34_52695 [ftsI].
* beta-Lactam antibiotics indirectly activates K1T34_03385 [oppD] group (K1T34_03385 [oppD], K1T34_11530 [oppD], K1T34_11525 [oppF], K1T34_36460 [oppF]).

Genes:
* K1T34_52695: penicillin-binding protein 2 [K03587; EC 3.4.16.4]
* K1T34_11525: dipeptide ABC transporter ATP-binding protein [K10823]
* K1T34_36460: ATP-binding cassette domain-containing protein [K10823]
* K1T34_03385: ABC transporter ATP-binding protein [K15583]
* K1T34_11530: ABC transporter ATP-binding protein [K15583]
* K1T34_37070: class A beta-lactamase-related serine hydrolase [K17836; EC 3.5.2.6]

This pathway is beta-Lactam resistance - Amycolatopsis sp. DSM 110486.
KEGG pathway amyd01501
Class: Human Diseases > Drug resistance: antimicrobial
